# Streptomycin biosynthesis - Yersinia pestis Angola
KEGG pathway ypg00521
Organism: Yersinia pestis Angola (Prokaryotes > Bacteria > Enterobacteria > Yersinia)
The steps and any description are KEGG's general ones. This genome's genes are matched to them by orthology.
Class: Metabolism > Biosynthesis of other secondary metabolites

Streptomycin is an aminocyclitol-aminoglycoside antibiotic produced by Streptomyces griseus. Streptomycin consists of aminocyclitol (streptidine), 6-deoxyhexose (streptose), and N-methyl-L-glucosamine moieties, which are formed by independent biosynthetic pathways. All of the moieties are derived from D-glucose. The streptidine moiety is synthesized via myo-inositol, which is then oxidized at C-1 and transaminated to give scyllo-inosamine. After phosphorylation, the compound is transamidinated by arginine. The same procedure is repeated at the C-3 position. The streptose moiety is made from D-glucose via a dTDP-glucose pathway. The exact biosynthetic route for the N-methyl-L-glucosamine moiety is unknown, though the biosynthetic gene cluster have been proposed.

dTDP-L-Rha biosynthesis, Glc-1P => dTDP-L-Rha (module M00793, partly present)
1) D-Glucose 1-phosphate => dTDP-glucose. dTTP + D-Glucose 1-phosphate <=> Diphosphate + dTDP-glucose (R02328, EC 2.7.7.24). Catalysed by glucose-1-phosphate thymidylyltransferase: rfbA (YpAngola_A0517).
2) dTDP-glucose => dTDP-4-oxo-6-deoxy-D-glucose. dTDP-glucose <=> dTDP-4-oxo-6-deoxy-D-glucose + H2O (R06513, EC 4.2.1.46). Catalysed by dTDP-glucose 4,6-dehydratase: rfbB (YpAngola_A0516).
3) dTDP-4-oxo-6-deoxy-D-glucose => dTDP-4-dehydro-beta-L-rhamnose. Reaction R06514. No gene is listed for this step.
4) dTDP-4-dehydro-beta-L-rhamnose => dTDP-L-rhamnose. Reaction R02777. No gene is listed for this step.

Further reactions
  D-Glucose 1-phosphate <=> D-Glucose 6-phosphate (R08639, EC 5.4.2.2). Catalysed by phosphoglucomutase: pgm (YpAngola_A3574).
  1D-myo-Inositol 3-phosphate => myo-Inositol. 1D-myo-Inositol 3-phosphate + H2O <=> myo-Inositol + Orthophosphate (R01187, EC 3.1.3.25). Catalysed by myo-inositol-1(or 4)-monophosphatase: suhB (YpAngola_A0438).
  D-Glucose => D-Glucose 6-phosphate. ATP + D-Glucose <=> ADP + D-Glucose 6-phosphate (R00299, EC 2.7.1.2). Catalysed by glucokinase: glk (YpAngola_A2728).
